One subsystem of Path2Models BMID000000140747, a genome-scale metabolic model of Geobacter lovleyi (strain ATCC BAA-1151 / DSM 17278 / SZ): 29 reactions and 51 genes.
The model assigns no subsystems; reactions are grouped by the KEGG pathway of their KEGG reaction, so a group may be only a fragment of its pathway. Arrows are two-way because the pipeline did not curate directions.

- H2O + D-glyceraldehyde 3-phosphate + L-tryptophan zwitterion ⇌ L-serine + (1S,2R)-1-C-(indol-3-yl)glycerol 3-phosphate(2-) in the intracellular. L-serine hydro-lyase [adding 1-C-(indol-3-yl)glycerol 3-phosphate; L-tryptophan and glyceraldehyde-3-phosphate-forming] (EC 4.2.1.20), encoded by Glov_1211 or Glov_1213 or Glov_1238 or MetaCyc_GH32_1223_MONOMER or MetaCyc_GH32_1225_MONOMER or MetaCyc_GH32_1250_MONOMER. KEGG R02722.
- indole + D-glyceraldehyde 3-phosphate ⇌ (1S,2R)-1-C-(indol-3-yl)glycerol 3-phosphate(2-) in the intracellular. (1S,2R)-1-C-(indol-3-yl)glycerol 3-phosphate D-glyceraldehyde-3-phosphate-lyase (EC 4.1.2.8, 4.2.1.20), encoded by Glov_1238 or MetaCyc_GH32_1223_MONOMER or MetaCyc_GH32_1225_MONOMER or MetaCyc_GH32_1250_MONOMER. KEGG R02340.
- H(+) + 1-(2-carboxylatophenylamino)-1-deoxy-D-ribulose 5-phosphate(3-) ⇌ CO(2) + H2O + (1S,2R)-1-C-(indol-3-yl)glycerol 3-phosphate(2-) in the intracellular. 1-(2-Carboxyphenylamino)-1-deoxy-D-ribulose-5-phosphate carboxy-lyase(cyclizing) (EC 4.1.1.48), encoded by Glov_2484 or MetaCyc_GH32_2523_MONOMER. KEGG R03508.
- H(+) + prephenate ⇌ CO(2) + H2O + keto-phenylpyruvate in the intracellular. prephenate hydro-lyase (decarboxylating; phenylpyruvate-forming) (EC 1.3.1.12, 4.2.1.51, 4.2.1.91), encoded by Glov_2150. KEGG R01373.
- H(+) + L-arogenate(1-) ⇌ CO(2) + H2O + L-phenylalanine in the intracellular. L-arogenate hydro-lyase (decarboxylating; L-phenylalanine-forming) (EC 4.2.1.51, 4.2.1.91), encoded by Glov_2150. KEGG R00691.
- prephenate + NAD(+) ⇌ NADH(2-) + CO(2) + 3-(4-hydroxyphenyl)pyruvate in the intracellular. Prephenate:NAD+ oxidoreductase(decarboxylating) (EC 1.3.1.12, 1.3.1.43, 1.3.1.52), encoded by Glov_2149 or MetaCyc_GH32_2183_MONOMER. KEGG R01728.
- 2-oxoglutarate + L-tyrosine zwitterion ⇌ 3-(4-hydroxyphenyl)pyruvate + L-glutamate in the intracellular. L-tyrosine:2-oxoglutarate aminotransferase (EC 2.6.1.1, 2.6.1.5, 2.6.1.57, 2.6.1.9), encoded by Glov_1768 or Glov_2600 or Glov_0823 or Glov_2405. KEGG R00734.
- CO(2) + 3-(4-hydroxyphenyl)pyruvate + NADPH ⇌ NADP(+) + prephenate in the intracellular. Prephenate:NADP+ oxidoreductase(decarboxylating) (EC 1.3.1.13, 1.3.1.43), encoded by Glov_2149. KEGG R01730.
- H(+) + NADPH + 3-Dehydroshikimate ⇌ NADP(+) + shikimate in the intracellular. Shikimate:NADP+ 3-oxidoreductase (EC 1.1.1.25, 1.1.1.282), encoded by Glov_1652 or MetaCyc_GH32_1677_MONOMER. KEGG R02413.
- H(+) + 3-phosphoshikimate + ADP ⇌ ATP + shikimate in the intracellular. ATP:shikimate 3-phosphotransferase (EC 2.7.1.71), encoded by Glov_1591 or Glov_3097 or MetaCyc_GH32_1610_MONOMER or MetaCyc_GH32_3142_MONOMER. KEGG R02412.
- 3-Dehydroshikimate + pyrroloquinoline quinol(3-) ⇌ pyrroloquinoline quinone + shikimate in the intracellular. Shikimate:pyrroloquinoline-quinone 3-oxidoreductase (EC 1.1.5.8, 1.1.99.25), encoded by Glov_1652. KEGG R02415.
- H(+) + NADH(2-) + 3-Dehydroshikimate ⇌ shikimate + NAD(+) in the intracellular. shikimate:NAD+ 3-oxidoreductase (EC 1.1.1.-, 1.1.1.25, 1.1.1.282), encoded by Glov_1652. KEGG R06847.
- H2O + NAD(+) + L-phenylalanine ⇌ H(+) + NADH(2-) + NH4(+) + keto-phenylpyruvate in the intracellular. L-phenylalanine:NAD+ oxidoreductase (deaminating) (EC 1.4.1.20, 1.4.1.9), encoded by Glov_0823 or Glov_1768 or Glov_2405 or Glov_2600. KEGG R00688.
- H(+) + anthranilate + H2O + pyruvate ⇌ NH4(+) + chorismate(2-) in the intracellular. chorismate pyruvate-lyase (amino-accepting; anthranilate-forming) (EC 4.1.3.27), encoded by Glov_2543 or Glov_2547. KEGG R00985.
- chorismate(2-) + phosphate ⇌ 5-O-(1-carboxylatovinyl)-3-phosphonatoshikimate in the intracellular. 5-O-(1-Carboxyvinyl)-3-phosphoshikimate phosphate-lyase (chorismate-forming) (EC 4.2.3.5), encoded by Glov_1590 or MetaCyc_GH32_1609_MONOMER. KEGG R01714.
- 3-phosphoshikimate + phosphoenolpyruvate ⇌ 5-O-(1-carboxylatovinyl)-3-phosphonatoshikimate + phosphate in the intracellular. Phosphoenolpyruvate:3-phosphoshikimate 5-O-(1-carboxyvinyl)-transferase (EC 2.5.1.19), encoded by Glov_2148 or MetaCyc_GH32_2182_MONOMER. KEGG R03460.
- H(+) + anthranilate + pyruvate + L-glutamate ⇌ chorismate(2-) + L-glutamine zwitterion in the intracellular. Chorismate pyruvate-lyase (amino-accepting) (EC 4.1.3.27), encoded by Glov_2543 or Glov_2547 or MetaCyc_GH32_2586_MONOMER. KEGG R00986.
- chorismate(2-) ⇌ prephenate in the intracellular. Chorismate pyruvatemutase (EC 5.4.99.5), encoded by Glov_1647 or Glov_2150 or MetaCyc_GH32_1672_MONOMER or MetaCyc_GH32_2184_MONOMER. KEGG R01715.
- H2O + dioxygen + L-phenylalanine ⇌ NH4(+) + keto-phenylpyruvate + hydrogen peroxide in the intracellular. L-Phenylalanine:oxygen oxidoreductase (deaminating) (EC 1.4.3.2), encoded by Glov_0823 or Glov_1768 or Glov_2405 or Glov_2600. KEGG R00689.
- H(+) + H2O + dioxygen + L-tyrosine zwitterion ⇌ H(+) + NH4(+) + 3-(4-hydroxyphenyl)pyruvate + hydrogen peroxide in the intracellular. L-Tyrosine:oxygen oxidoreductase (deaminating) (EC 1.4.3.2), encoded by Glov_0823 or Glov_1768 or Glov_2405 or Glov_2600. KEGG R00729.
- pyruvate + L-tyrosine zwitterion ⇌ 3-(4-hydroxyphenyl)pyruvate + L-alanine zwitterion in the intracellular. L-tyrosine:pyruvate aminotransferase (EC 2.6.1.58), encoded by Glov_0823 or Glov_1768 or Glov_2405 or Glov_2600. KEGG R09254.
- pyruvate + L-phenylalanine ⇌ keto-phenylpyruvate + L-alanine zwitterion in the intracellular. L-phenylalanine:pyruvate aminotransferase (EC 2.6.1.58), encoded by Glov_0823 or Glov_1768 or Glov_2405 or Glov_2600. KEGG R00692.
- 2-oxoglutarate + L-phenylalanine ⇌ keto-phenylpyruvate + L-glutamate in the intracellular. L-Phenylalanine:2-oxoglutarate aminotransferase (EC 2.6.1.1, 2.6.1.24, 2.6.1.42, 2.6.1.5, 2.6.1.57, 2.6.1.58, 2.6.1.60, 2.6.1.7, 2.6.1.9), encoded by Glov_0823 or Glov_2405 or Glov_1768 or Glov_2600 or MetaCyc_GH32_2639_MONOMER. KEGG R00694.
- H2O + L-tryptophan zwitterion ⇌ indole + L-serine in the intracellular. L-serine hydro-lyase (adding indole; L-tryptophan-forming) (EC 4.2.1.122, 4.2.1.20), encoded by Glov_1211 or Glov_1213 or Glov_1238 or MetaCyc_GH32_1223_MONOMER or MetaCyc_GH32_1225_MONOMER or MetaCyc_GH32_1250_MONOMER. KEGG R00674.
- H2O + D-erythrose 4-phosphate(2-) + phosphoenolpyruvate ⇌ 7-phospho-2-dehydro-3-deoxy-D-arabino-heptonate + phosphate in the intracellular. Phosphoenolpyruvate:D-erythrose-4-phosphate C-(1-carboxyvinyl)transferase (phosphate hydrolysing, 2-carboxy-2-oxoethyl-forming) (EC 2.5.1.54, 4.1.2.15), encoded by Glov_0911 or Glov_2496 or Glov_2678 or Glov_2802 or MetaCyc_GH32_2717_MONOMER or MetaCyc_GH32_920_MONOMER or MetaCyc_GH32_2535_MONOMER or MetaCyc_GH32_2845_MONOMER. KEGG R01826.
- (-)-3-dehydroquinate + phosphate ⇌ 7-phospho-2-dehydro-3-deoxy-D-arabino-heptonate in the intracellular. 2-Dehydro-3-deoxy-D-arabino-heptonate 7-phosphate phosphate-lyase (cyclyzing) (EC 4.2.3.4, 4.6.1.3), encoded by Glov_0789 or Glov_1592 or MetaCyc_GH32_1611_MONOMER or MetaCyc_GH32_798_MONOMER. KEGG R03083.
- anthranilate + 5-phosphoribosyl diphosphate ⇌ diphosphate(3-) + N-(5-phosphonato-beta-D-ribosyl)anthranilate in the intracellular. N-(5-Phospho-D-ribosyl)anthranilate:pyrophosphate phosphoribosyl-transferase (EC 2.4.2.18), encoded by Glov_2485 or MetaCyc_GH32_2524_MONOMER or MetaCyc_GH32_2582_MONOMER. KEGG R01073.
- N-(5-phosphonato-beta-D-ribosyl)anthranilate ⇌ 1-(2-carboxylatophenylamino)-1-deoxy-D-ribulose 5-phosphate(3-) in the intracellular. N-(5-Phospho-beta-D-ribosyl)anthranilate ketol-isomerase (EC 5.3.1.24), encoded by Glov_1212 or MetaCyc_GH32_1224_MONOMER. KEGG R03509.
- H2O + 3-Dehydroshikimate ⇌ (-)-3-dehydroquinate in the intracellular. 3-Dehydroquinate hydro-lyase (EC 4.2.1.10), encoded by Glov_1595 or MetaCyc_GH32_1614_MONOMER. KEGG R03084.

Subsystem: Phenylalanine, tyrosine and tryptophan biosynthesis